One subsystem of AGORA2 Staphylococcus aureus M1015, a genome-scale metabolic model of Staphylococcus aureus M1015, version 2.01: 11 reactions and 12 genes.

reaction | equation | compartment | EC | gene rule | PMID
adenylsuccinate lyase | N6-(1,2-Dicarboxyethyl)-AMP ⇌ AMP + Fumarate | cytosol | 4.3.2.2 | U55_RS14295 | -
adenylosuccinate lyase | (S)-2-[5-Amino-1-(5-phospho-D-ribosyl)imidazole-4-carboxamido]succinate ⇌ 5-Amino-1-(5-Phospho-D-ribosyl)imidazole-4-carboxamide + Fumarate | cytosol | 4.3.2.2 | U55_RS14295 | -
Phosphoribosylaminoimidazolecarboxamide Formyltransferase | 10-Formyltetrahydrofolate + 5-Amino-1-(5-Phospho-D-ribosyl)imidazole-4-carboxamide ⇌ 5-Formamido-1-(5-phospho-D-ribosyl)imidazole-4-carboxamide + 5,6,7,8-Tetrahydrofolate | cytosol | 2.1.2.3 | 1158709.3.1108_12.peg | -
IMP Cyclohydrolase | H2O + IMP ⇌ 5-Formamido-1-(5-phospho-D-ribosyl)imidazole-4-carboxamide | cytosol | 2.1.2.3, 3.5.4.10 | 1158709.3.1108_12.peg | -
Glutamine Phosphoribosyldiphosphate Amidotransferase | L-glutamine + H2O + 5-Phospho-alpha-D-ribose 1-diphosphate → L-glutamate + Diphosphate + 5-Phospho-beta-D-ribosylamine | cytosol | 2.4.2.14 | 1158709.3.1105.peg | -
phosphoribosylglycinamide synthetase | ATP + Glycine + 5-Phospho-beta-D-ribosylamine → ADP + N1-(5-Phospho-D-ribosyl)glycinamide + H+ + phosphate | cytosol | 6.3.4.13 | 1158709.3.1109.peg | -
phosphoribosylglycinamide formyltransferase, irreversible | 10-Formyltetrahydrofolate + N1-(5-Phospho-D-ribosyl)glycinamide → N2-Formyl-N1-(5-phospho-D-ribosyl)glycinamide + H+ + 5,6,7,8-Tetrahydrofolate | cytosol | 2.1.2.2 | 1158709.3.1107_3.peg | -
Phosphoribosylformylglycinamidine Synthase | ATP + N2-Formyl-N1-(5-phospho-D-ribosyl)glycinamide + L-glutamine + H2O → ADP + 2-(Formamido)-N1-(5-phospho-D-ribosyl)acetamidine + L-glutamate + H+ + phosphate | cytosol | 6.3.5.3 | 1158709.3.1102_7.peg or 1158709.3.1103_6.peg or 1158709.3.1104_5.peg | -
phosphoribosylaminoimidazole synthase | ATP + 2-(Formamido)-N1-(5-phospho-D-ribosyl)acetamidine → ADP + 5-amino-1-(5-phospho-D-ribosyl)imidazole + 2 H+ + phosphate | cytosol | 6.3.3.1 | 1158709.3.1106_8.peg | -
Phosphoribosylaminoimidazole carboxylase | 5-amino-1-(5-phospho-D-ribosyl)imidazole + ATP + Bicarbonate → 5-amino-1-(5-phospho-D-ribosyl)imidazole-4-carboxylate + ADP + H+ + phosphate | cytosol | 4.1.1.21 | 1158709.3.1099_22.peg or 1158709.3.1100_15.peg | -
phosphoribosylaminoimidazolesuccinocarboxamide synthase | 5-amino-1-(5-phospho-D-ribosyl)imidazole-4-carboxylate + L-aspartate + ATP → (S)-2-[5-Amino-1-(5-phospho-D-ribosyl)imidazole-4-carboxamido]succinate + ADP + H+ + phosphate | cytosol | 6.3.2.6 | 1158709.3.1101_10.peg | -

Subsystem: Purine synthesis